KBase model GCF_000013325.1: Ubiquinone and other terpenoid-quinone biosynthesis
Organism: Novosphingobium aromaticivorans DSM 12444
15 reactions and 13 genes.
The model file names no subsystems; reactions are grouped by the subsystem or pathway that their identifiers have in BiGG, VMH, KEGG or MetaCyc, so a group may be only a fragment of its pathway.

- 2-Oxoglutarate + L-Tyrosine ⇌ L-Glutamate + p-hydroxyphenylpyruvate in the cytosol. L-Tyrosine:2-oxoglutarate aminotransferase (EC 2.6.1.1, 2.6.1.5, 2.6.1.57), encoded by (SARO_RS18085 and SARO_RS12860 and SARO_RS03955 and SARO_RS02235 and SARO_RS02510) or SARO_RS03470.
- O2 + p-hydroxyphenylpyruvate ⇌ CO2 + Homogentisate in the cytosol. 4-Hydroxyphenylpyruvate:oxygen oxidoreductase (hydroxylating,decarboxylating) (EC 1.13.11.27), encoded by SARO_RS02975 and SARO_RS07950.
- SHCHC → H2O + Succinylbenzoate in the cytosol. (1R,6R)-6-hydroxy-2-succinylcyclohexa-2,4-diene-1-carboxylate hydrolyase (2-succinylbenzoate-forming) (EC 4.2.1.113), no gene assigned.
- ATP + CoA + Succinylbenzoate → PPi + AMP + H+ + Succinylbenzoyl-CoA in the cytosol. O-Succinylbenzoate:CoA ligase (AMP-forming) (EC 6.2.1.26), no gene assigned.
- Succinylbenzoyl-CoA → CoA + 1-4-Dihydroxy-2-naphthoate in the cytosol. O-Succinylbenzoyl-CoA 1,4-dihydroxy-2-naphthoate-lyase (EC 4.1.3.36), no gene assigned.
- Chorismate → Isochorismate in the cytosol. Chorismate hydroxymutase (EC 5.4.4.2, 5.4.99.6), no gene assigned.
- S-Adenosyl-L-methionine + 2-Octaprenyl-6-methoxy-1,4-benzoquinone → S-Adenosyl-homocysteine + H+ + 2-Octaprenyl-3-methyl-6-methoxy-1,4-benzoquinone in the cytosol. rxn03397_c0 (EC 2.1.1.201), no gene assigned.
- S-Adenosyl-L-methionine + 2-Octaprenyl-3-methyl-5-hydroxy-6-methoxy-1,4-benzoquinone ⇌ S-Adenosyl-homocysteine + H+ + Ubiquinone-8 in the cytosol. 3-demethylubiquinone-9 3-o-methyltransferase (EC 2.1.1.64), encoded by SARO_RS16775.
- S-Adenosyl-L-methionine + 2-Octaprenyl-6-hydroxyphenol ⇌ S-Adenosyl-homocysteine + H+ + 2-Octaprenyl-6-methoxyphenol in the cytosol. S-adenosyl-L-methionine:3-(all-trans-octaprenyl)benzene-1,2-diol 2-O-methyltransferase (EC 2.1.1.222), encoded by SARO_RS16775.
- NADPH + O2 + H+ + 2-Octaprenyl-3-methyl-6-methoxy-1,4-benzoquinone → H2O + NADP + 2-Octaprenyl-3-methyl-5-hydroxy-6-methoxy-1,4-benzoquinone in the cytosol. 2-Octaprenyl-3-methyl-6-methoxy-1,4-benzoquinone ,NADPH2:oxygen oxidoreductase (EC 1.14.13.-), encoded by SARO_RS00265.
- Chorismate → Pyruvate + 4-Hydroxybenzoate in the cytosol. chorismate pyruvate-lyase (4-hydroxybenzoate-forming) (EC 4.1.3.40), no gene assigned.
- 4-Hydroxybenzoate + Solanesyl diphosphate ⇌ PPi + H+ + Nonaprenyl-4-hydroxybenzoate in the cytosol. solanesyl-diphosphate:4-hydroxybenzoate nonaprenyltransferase (EC 2.5.1.39), encoded by SARO_RS04750.
- 4-Hydroxybenzoate + Farnesylfarnesylgeraniol → PPi + H+ + 3-Octaprenyl-4-hydroxybenzoate in the cytosol. all-trans-octaprenyl-diphosphate:4-hydroxybenzoate 3-octaprenyltransferase (EC 2.5.1.-, 2.5.1.39), encoded by SARO_RS04750.
- H+ + 3-Octaprenyl-4-hydroxybenzoate → CO2 + 2-Octaprenylphenol in the cytosol. 3-octaprenyl-4-hydroxybenzoate carboxy-lyase (EC 4.1.1.-), encoded by SARO_RS17170.
- NADPH + O2 + H+ + 2-Octaprenylphenol → H2O + NADP + 2-Octaprenyl-6-hydroxyphenol in the cytosol. rxn03394 (EC 1.14.13.-), encoded by SARO_RS02960.